352 (emmaatlls/git_repository_emma): Inorganic Ion Transport and Metabolism
Organism: an organism or community that the file does not name
62 reactions and 60 genes.
The model file names no subsystems; reactions are grouped by the subsystem or pathway that their identifiers have in BiGG, VMH, KEGG or MetaCyc, so a group may be only a fragment of its pathway.

- Arsenate + 2 Reduced glutathione + 2 H+ => Arsenite + Oxidized glutathione + H2O in the cytosol. Arsenate reductase (EC 1.20.4.1), encoded by HDIOOA_00842.
- Chloride [periplasm] => Chloride [cytosol]. Chloride ion transport in via diffusion (periplasm), no gene assigned.
- ATP [cytosol] + Copper [cytosol] + H2O [cytosol] => ADP [cytosol] + Copper [periplasm] + H+ [cytosol] + Phosphate [cytosol]. Copper (Cu+2) ABC transporter (periplasm) (EC 3.6.3.4), encoded by HDIOOA_03100.
- 2-3-dihydroxybenzoylserine trimer-Fe-III [extracellular space] + H+ [periplasm] => 2-3-dihydroxybenzoylserine trimer-Fe-III [periplasm] + H+ [cytosol]. 23dhbsz3  Fe III import, encoded by (HDIOOA_00970 and HDIOOA_04748) or (HDIOOA_00970 and HDIOOA_04461 and HDIOOA_04748).
- ATP [cytosol] + 2-3-dihydroxybenzoylserine trimer-Fe-III [periplasm] + H2O [cytosol] => ADP [cytosol] + 2-3-dihydroxybenzoylserine trimer-Fe-III [cytosol] + H+ [cytosol] + Phosphate [cytosol]. 23dhbsz3 Fe III transport via ABC system periplasm, encoded by HDIOOA_00072.
- 2 2-3-dihydroxybenzoylserine trimer-Fe-III + Reduced FMN => 2 2-3-dihydroxybenzoylserine trimer + 2 Fe2+ + FMN C17H19N4O9P + 4 H+ in the cytosol. Fe3dhbzs3 Fe III reduction and offloading, no gene assigned.
- 2-3-dihydroxybenzoylserine trimer + H2O => 2-3-dihydroxybenzoylserine dimer + 2,3-dihydroxybenzoylserine + H+ in the cytosol. 23DHBS polymer hydrolase, no gene assigned.
- 2-3-dihydroxybenzoylserine dimer + H2O => 2 2,3-dihydroxybenzoylserine + H+ in the cytosol. 23DHBS polymer hydrolase, no gene assigned.
- Fe2+ [cytosol] + H+ [periplasm] => Fe2+ [periplasm] + H+ [cytosol]. Iron (Fe+2) transport out via proton antiport (periplasm), encoded by HDIOOA_02469.
- ATP [cytosol] + Fe2+ [periplasm] + H2O [cytosol] => ADP [cytosol] + Fe2+ [cytosol] + H+ [cytosol] + Phosphate [cytosol]. Iron (II) transport via ABC system (periplasm), encoded by HDIOOA_00260.
- 4 Fe2+ + 4 H+ + O2 => 4 Iron (Fe3+) + 2 H2O in the cytosol. Ferroxidase (EC 1.16.3.1), encoded by HDIOOA_03546.
- 4 Fe2+ + 4 H+ + O2 => 4 Iron (Fe3+) + 2 H2O in the periplasm. Ferroxidase (EC 1.16.3.1), encoded by HDIOOA_00963 or HDIOOA_02170.
- ATP [cytosol] + Iron (Fe3+) [periplasm] + H2O [cytosol] => ADP [cytosol] + Iron (Fe3+) [cytosol] + H+ [cytosol] + Phosphate [cytosol]. Iron (III) transport via ABC system (periplasm to cytoplasm) (EC 3.6.3.30), encoded by HDIOOA_03991 or (HDIOOA_01009 and HDIOOA_03992) or (HDIOOA_03991 and HDIOOA_03992).
- Reduced FMN + Isethionic acid + O2 => FMN C17H19N4O9P + Glycolaldehyde + H2O + H+ + Sulfite in the cytosol. FMNH2-dependent monooxygenase (EC 1.14.14.5), encoded by HDIOOA_00682 or HDIOOA_00725.
- Reduced FMN + Methanesulfonate + O2 => Formaldehyde + FMN C17H19N4O9P + H2O + H+ + Sulfite in the cytosol. FMNH2-dependent monooxygenase (methanesulfonate) (EC 1.14.14.34, 1.14.14.5), encoded by HDIOOA_00725.
- Ethanesulfonate + Reduced FMN + O2 => Acetaldehyde + FMN C17H19N4O9P + H2O + H+ + Sulfite in the cytosol. FMNH2-dependent monooxygenase (ethanesulfonate), encoded by HDIOOA_00725.
- Butanesulfonate + Reduced FMN + O2 => Butanal + FMN C17H19N4O9P + H2O + H+ + Sulfite in the cytosol. FMNH2-dependent monooxygenase (butanesulfonate) (EC 1.14.14.5), encoded by HDIOOA_00725.
- Reduced FMN + O2 + Sulfoacetate => FMN C17H19N4O9P + Glyoxylate + H2O + H+ + Sulfite in the cytosol. FMNH2-dependent monooxygenase (sulfoacetate), encoded by HDIOOA_00725.
- ATP [cytosol] + Fe(III)dicitrate [periplasm] + H2O [cytosol] => ADP [cytosol] + 2 Citrate [cytosol] + Iron (Fe3+) [cytosol] + H+ [cytosol] + Phosphate [cytosol]. Iron transport from ferric-dicitrate via ABC system (periplasm), encoded by HDIOOA_00072 or HDIOOA_00949.
- ATP [cytosol] + Fe-enterobactin [periplasm] + H2O [cytosol] => ADP [cytosol] + Fe-enterobactin [cytosol] + H+ [cytosol] + Phosphate [cytosol]. Fe-enterobactin transport via ABC system (periplasm) (EC 3.6.3.34), encoded by HDIOOA_00072.
- Flavin adenine dinucleotide reduced + 2 Fe-enterobactin => 2 Enterochelin + Flavin adenine dinucleotide oxidized + 2 Fe2+ + 2 H+ in the cytosol. Fe-enterobactin reduction (Fe(III)-unloading), no gene assigned.
- Enterochelin [periplasm] + H+ [periplasm] => Enterochelin [extracellular space] + H+ [cytosol]. Enterochelin transport (secretion periplasm), encoded by HDIOOA_04440.
- H+ [periplasm] + Mercury charged 2 [cytosol] => H+ [cytosol] + Mercury charged 2 [periplasm]. Mercury (Hg+2) transport out via proton antiport (periplasm), encoded by HDIOOA_02469.
- Magnesium [periplasm] => Magnesium [cytosol]. Magnesium (+2) transport in via diffusion, encoded by HDIOOA_01472 or HDIOOA_02679.
- ATP [cytosol] + H2O [cytosol] + Magnesium [periplasm] => ADP [cytosol] + H+ [cytosol] + Magnesium [cytosol] + Phosphate [cytosol]. Magnesium (Mg+2) ABC transporter (ubtake, periplasm) (EC 3.6.3.2), encoded by HDIOOA_03868.
- H+ [periplasm] + Manganese [cytosol] => H+ [cytosol] + Manganese [periplasm]. Manganese (Mn+2) transport out via proton antiport (periplasm), encoded by HDIOOA_02469.
- ATP [cytosol] + H2O [cytosol] + Molybdate [periplasm] => ADP [cytosol] + H+ [cytosol] + Molybdate [cytosol] + Phosphate [cytosol]. Molybdate transport via ABC system (periplasm) (EC 3.6.3.29), encoded by HDIOOA_00729 or HDIOOA_01762 or HDIOOA_04544 or (HDIOOA_00729 and HDIOOA_01762) or (HDIOOA_00945 and HDIOOA_00946 and HDIOOA_00947) or (HDIOOA_00668 and HDIOOA_00669 and HDIOOA_00670 and HDIOOA_00729).
- 2 H+ [periplasm] + Sodium [cytosol] => 2 H+ [cytosol] + Sodium [periplasm]. Sodium proton antiporter (H:NA is 2) (periplasm), encoded by HDIOOA_04835.
- H+ [periplasm] + Sodium [cytosol] => H+ [cytosol] + Sodium [periplasm]. Sodium transport out via proton antiport (cytoplasm to periplasm), encoded by HDIOOA_02711.
- Ammonium [periplasm] <=> Ammonium [cytosol]. Ammonia reversible transport (periplasm), encoded by HDIOOA_02901 or HDIOOA_03086 (can also be spontaneous).
- H+ [periplasm] + Nitrite [periplasm] => H+ [cytosol] + Nitrite [cytosol]. Nitrite transport in via proton symport, reversible (periplasm), encoded by HDIOOA_01219.
- Nitric oxide [periplasm] <=> Nitric oxide [cytosol]. NO transport (diffusion), spontaneous (no gene).
- O2 [periplasm] <=> O2 [cytosol]. O2 transport via diffusion (periplasm), spontaneous (no gene).
- H+ [periplasm] + Phosphate [periplasm] => H+ [cytosol] + Phosphate [cytosol]. Phosphate reversible transport via symport (periplasm), encoded by HDIOOA_04465.
- Phosphate [cytosol] => Phosphate [periplasm]. Phosphate export via facillated diffusion (periplasm), encoded by HDIOOA_01752.
- ATP [cytosol] + H2O [cytosol] + Phosphate [periplasm] => ADP [cytosol] + H+ [cytosol] + 2 Phosphate [cytosol]. Phosphate transport via ABC system (uptake, periplasm) (EC 3.6.3.27), encoded by HDIOOA_00821 and HDIOOA_00822 and HDIOOA_00823 and HDIOOA_00824.
- ATP [cytosol] + H2O [cytosol] + Salmochelin-S4-Fe-III [periplasm] => ADP [cytosol] + H+ [cytosol] + Phosphate [cytosol] + Salmochelin-S4-Fe-III [cytosol]. Salmochelin S4 Fe III transport via ABC system periplasm, encoded by HDIOOA_00072.
- Reduced FMN + 2 Salmochelin-S4-Fe-III => 2 Fe2+ + FMN C17H19N4O9P + 4 H+ + 2 Salmochelin-S4 in the cytosol. Salmochelin S4 Fe III reduction Fe III unloading, no gene assigned.
- H+ [periplasm] + Salmochelin-S4 [periplasm] => H+ [cytosol] + Salmochelin-S4 [extracellular space]. Salmochelin S4 transport secretion periplasm, no gene assigned.
- ATP [cytosol] + H2O [cytosol] + Selenate [periplasm] => ADP [cytosol] + H+ [cytosol] + Phosphate [cytosol] + Selenate [cytosol]. Selenatenate transport via ABC system (periplasm), encoded by HDIOOA_00668 or HDIOOA_00729 or (HDIOOA_00668 and HDIOOA_00671) or (HDIOOA_00681 and HDIOOA_01610) or (HDIOOA_00723 and HDIOOA_00727).
- Menaquinol 8 + Selenate => H2O + Menaquinone 8 + Selenite in the cytosol. Selenate reductase, encoded by HDIOOA_01864.
- 2 H+ [periplasm] + Selenate [periplasm] => 2 H+ [cytosol] + Selenate [cytosol]. Selenate transport via proton symport (periplasm), encoded by HDIOOA_01762.
- ATP [cytosol] + H2O [cytosol] + Selenite [periplasm] => ADP [cytosol] + H+ [cytosol] + Phosphate [cytosol] + Selenite [cytosol]. Selenite ABC transporter (periplasm), encoded by HDIOOA_00729.
- H+ [periplasm] + Selenite [periplasm] => H+ [cytosol] + Selenite [cytosol]. Selenite transport via proton symport (periplasm), encoded by HDIOOA_01762.
- ATP [cytosol] + H2O [cytosol] + Sulfate [periplasm] => ADP [cytosol] + H+ [cytosol] + Phosphate [cytosol] + Sulfate [cytosol]. Sulfate transport via ABC system (periplasm) (EC 3.6.3.25), encoded by HDIOOA_00668 or HDIOOA_00729 or HDIOOA_01762 or HDIOOA_03474 or HDIOOA_04544 or (HDIOOA_00668 and HDIOOA_00671) or (HDIOOA_00729 and HDIOOA_01762) or (HDIOOA_00668 and HDIOOA_00669 and HDIOOA_00670 and HDIOOA_00729).
- ATP [cytosol] + H2O [cytosol] + Thiosulfate [periplasm] => ADP [cytosol] + H+ [cytosol] + Phosphate [cytosol] + Thiosulfate [cytosol]. Thiosulfate transport via ABC system (periplasm) (EC 3.6.3.25), encoded by HDIOOA_00668 or HDIOOA_00729 or HDIOOA_01762 or (HDIOOA_00668 and HDIOOA_00671) or (HDIOOA_00729 and HDIOOA_01762) or (HDIOOA_00668 and HDIOOA_00669 and HDIOOA_00670 and HDIOOA_00729).
- ATP [cytosol] + Cadmium [cytosol] + H2O [cytosol] => ADP [cytosol] + Cadmium [periplasm] + H+ [cytosol] + Phosphate [cytosol]. Cadmium (Cd+2) ABC transporter (periplasm) (EC 3.6.3.3, 3.6.3.46), encoded by HDIOOA_03848.
- Cadmium [periplasm] => Cadmium [cytosol]. Cadmium (+2) transport in via permease (no H+), no gene assigned.
- Cadmium [cytosol] + H+ [periplasm] => Cadmium [periplasm] + H+ [cytosol]. Cadmium (Cd+2) transport out via proton antiport (periplasm), encoded by HDIOOA_02469.
- Co2+ [cytosol] + H+ [periplasm] => Co2+ [periplasm] + H+ [cytosol]. Cobalt (Co+2) transport out via proton antiport (periplasm), encoded by HDIOOA_02469.
- Co2+ [periplasm] => Co2+ [cytosol]. Cobalt transport in via permease (no H+), encoded by HDIOOA_01472 or HDIOOA_02679.
- ATP [cytosol] + H2O [cytosol] + Potassium [periplasm] => ADP [cytosol] + H+ [cytosol] + Potassium [cytosol] + Phosphate [cytosol]. Potassium ABC transporter (periplasm) (EC 3.6.3.10, 3.6.3.12), encoded by HDIOOA_03611 or (HDIOOA_03608 and HDIOOA_03609) or (HDIOOA_03608 and HDIOOA_03609 and HDIOOA_03610).
- H+ [periplasm] + Potassium [cytosol] => H+ [cytosol] + Potassium [periplasm]. Potassium transport out via proton antiport (periplasm), encoded by HDIOOA_02711 or HDIOOA_03078 or HDIOOA_04092 or HDIOOA_04898.
- H+ [periplasm] + Potassium [periplasm] => H+ [cytosol] + Potassium [cytosol]. Potassium transport in via proton symport (periplasm), encoded by HDIOOA_02697.
- H+ [periplasm] + Nickel [cytosol] => H+ [cytosol] + Nickel [periplasm]. Nickle (Ni+2) transport out via proton antiport (periplasm), encoded by HDIOOA_02469.
- Nickel [periplasm] => Nickel [cytosol]. Nickel (+2) transport in via permease (no H+), encoded by HDIOOA_01472 or HDIOOA_02679.
- ATP [cytosol] + H2O [cytosol] + Nickel [periplasm] => ADP [cytosol] + H+ [cytosol] + Nickel [cytosol] + Phosphate [cytosol]. Nickel transport via ABC system (uptake, periplasm) (EC 3.6.3.24), encoded by HDIOOA_02082 or HDIOOA_02243.
- ATP [cytosol] + H2O [cytosol] + Zinc [cytosol] => ADP [cytosol] + H+ [cytosol] + Phosphate [cytosol] + Zinc [periplasm]. Zinc (Zn+2) ABC transporter, efflux (periplasm) (EC 3.6.3.5), encoded by HDIOOA_03848.
- ATP [cytosol] + H2O [cytosol] + Zinc [periplasm] => ADP [cytosol] + H+ [cytosol] + Phosphate [cytosol] + Zinc [cytosol]. Zinc (Zn+2) transport via ABC system (periplasm) (EC 3.6.3.5), encoded by HDIOOA_00463.
- H+ [periplasm] + Zinc [cytosol] => H+ [cytosol] + Zinc [periplasm]. Zinc (Zn+2) transport out via proton antiport (periplasm), encoded by HDIOOA_02469.
Boundary reactions, extracellular space, both ways: Selenite; Selenate.